AGORA2 Escherichia coli P0299438 3: Purine catabolism
Organism: Escherichia coli P0299438 3
15 reactions and 16 genes.

1. 5aizc decarboxylase, EC 4.1.1.21
   5-amino-1-(5-phospho-D-ribosyl)imidazole-4-carboxylate + H+ => 5-amino-1-(5-phospho-D-ribosyl)imidazole + CO2  (cytosol)
   Genes: (ECP02994383_RS11440 and ECP02994383_RS11445) or ECP02994383_RS11440 or ECP02994383_RS11445

2. Adenosine Deaminase, EC 3.5.4.4
   Adenosine + H2O + H+ => Inosine + Ammonium  (cytosol)
   Genes: ECP02994383_RS08665

3. Purine-Nucleoside Phosphorylase (Inosine), EC 2.4.2.1, 2.4.2.15
   Inosine + phosphate <=> Hypoxanthine + alpha-D-Ribose 1-phosphate  (cytosol)
   Genes: ECP02994383_RS24775

4. Purine-Nucleoside Phosphorylase (Deoxyinosine), EC 2.4.2.1, 2.4.2.4
   Deoxyinosine + phosphate <=> 2-Deoxy-D-ribose 1-phosphate + Hypoxanthine  (cytosol)
   Genes: ECP02994383_RS24775

5. Purine-Nucleoside Phosphorylase (Deoxyadenosine), EC 2.4.2.1
   2-deoxyadenosine + phosphate <=> 2-Deoxy-D-ribose 1-phosphate + Adenine  (cytosol)
   Genes: ECP02994383_RS24775

6. Purine-Nucleoside Phosphorylase (Deoxyguanosine), EC 2.4.2.1, 2.4.2.4
   Deoxyguanosine + phosphate <=> 2-Deoxy-D-ribose 1-phosphate + Guanine  (cytosol)
   Genes: ECP02994383_RS24775

7. Guanine Deaminase, EC 3.5.4.3
   Guanine + H2O + H+ => Ammonium + Xanthine  (cytosol)
   Genes: ECP02994383_RS16245

8. Xanthine phosphoribosyltransferase, reversible, EC 2.4.2.22, 2.4.2.8
   Diphosphate + Xanthosine 5-phosphate <=> 5-Phospho-alpha-D-ribose 1-diphosphate + Xanthine  (cytosol)
   Genes: ECP02994383_RS00620 or ECP02994383_RS01335

9. Xanthine:NAD+ Oxidoreductase, EC 1.17.1.4
   H2O + NAD+ + Xanthine => H+ + NADH + Urate  (cytosol)
   Genes: ECP02994383_RS01535 or (ECP02994383_RS16160 and ECP02994383_RS16165 and ECP02994383_RS16170)

10. Purine-Nucleoside Phosphorylase (Guanosine), EC 2.4.2.1, 2.4.2.15
   Guanosine + phosphate <=> Guanine + alpha-D-Ribose 1-phosphate  (cytosol)
   Genes: ECP02994383_RS24775

11. adenosine hydrolase, EC 3.2.2.8
   Adenosine + H2O => Adenine + D-ribose  (cytosol)
   Genes: ECP02994383_RS00120 or ECP02994383_RS12380

12. allantoinase, EC 3.5.2.5
   Allantoin + H2O => allantoate + H+  (cytosol)
   Genes: ECP02994383_RS11390

13. 5-Nucleotidase (IMP), EC 3.1.3.5, 3.1.3.99
   H2O + IMP => Inosine + phosphate  (cytosol)
   Genes: ECP02994383_RS02545

14. ureidoglycolate dehydrogenase, EC 1.1.1.154
   NAD+ + (-)-Ureidoglycolate => H+ + NADH + Oxalureate  (cytosol)
   Genes: ECP02994383_RS11415

15. (S)-urdglyc[c]:nad[c]P+ oxidoreductase, EC 1.1.1.154
   NADP+ + (-)-Ureidoglycolate <=> H+ + NADPH + Oxalureate  (cytosol)
   Genes: ECP02994383_RS11415

Genes: ECP02994383_RS11440, ECP02994383_RS11445, ECP02994383_RS08665, ECP02994383_RS00120, ECP02994383_RS12380, ECP02994383_RS11390, ECP02994383_RS16245, ECP02994383_RS02545, ECP02994383_RS24775, ECP02994383_RS11415, ECP02994383_RS00620, ECP02994383_RS01335, ECP02994383_RS01535, ECP02994383_RS16160, ECP02994383_RS16165, ECP02994383_RS16170